One subsystem of KBase model GCF_000970045.1, a genome-scale metabolic model of Methanosarcina sp. MTP4: 6 reactions and 3 genes.
The model file names no subsystems; reactions are grouped by the subsystem or pathway that their identifiers have in BiGG, VMH, KEGG or MetaCyc, so a group may be only a fragment of its pathway.

- NADP + 5-Methyltetrahydrofolate ⇌ NADPH + H+ + 5-10-Methylenetetrahydrofolate in the cytosol. 5-methyltetrahydrofolate:NADP+ oxidoreductase (EC 1.5.1.20), encoded by MSMTP_RS12845.
- NADP + 5-10-Methylenetetrahydrofolate ⇌ NADPH + 5-10-Methenyltetrahydrofolate in the cytosol. 5,10-methylenetetrahydrofolate:NADP+ oxidoreductase (EC 1.5.1.5), encoded by MSMTP_RS12860.
- H2O + 5-10-Methenyltetrahydrofolate ⇌ H+ + 10-Formyltetrahydrofolate in the cytosol. 5,10-Methenyltetrahydrofolate 5-hydrolase(decyclizing) (EC 3.5.4.9), encoded by MSMTP_RS12860.
- NAD + 5-Methyltetrahydrofolate ⇌ NADH + H+ + 5-10-Methylenetetrahydrofolate in the cytosol. 5-methyltetrahydrofolate:NAD+ oxidoreductase (EC 1.5.1.20), encoded by MSMTP_RS12845.
- NADP + Tetrahydrofolate ⇌ NADPH + H+ + Dihydrofolate in the cytosol. 5,6,7,8-Tetrahydrofolate:NADP+ oxidoreductase (EC 1.5.1.3), encoded by folP.
- NADP + Dihydrofolate ⇌ NADPH + H+ + Folate in the cytosol. Dihydrofolate:NADP+ oxidoreductase (EC 1.5.1.3), encoded by folP.

Subsystem: One carbon pool by folate